One subsystem of 2702.103 (emmamglass/bacterialvaginosis_interactions), a genome-scale metabolic model of Gardnerella vaginalis: 9 reactions and 7 genes.
The model file names no subsystems; reactions are grouped by the subsystem or pathway that their identifiers have in BiGG, VMH, KEGG or MetaCyc, so a group may be only a fragment of its pathway.
The model names genes by KEGG entries, such as tfr:BR63_04245. These are probably homologs, not this organism's own genes.

reaction | equation | compartment | EC | gene rule | PMID
(E)-4-hydroxy-3-methylbut-2-en-1-yl diphosphate reductase | 1-Hydroxy-2-methyl-2-butenyl 4-diphosphate + NADH + H+ => DMAPP + H2O + NAD | cytosol | 1.17.1.2 | tfr:BR63_04245 | -
Isopentenylpyrophosphate Isomerase | Isopentenyldiphosphate <=> DMAPP | cytosol | 5.3.3.2 | gvg:HMPREF0421_21151 or piv:NCTC13079_01562 | -
(2E,6E)-farnesyl diphosphate synthetase | Isopentenyldiphosphate + DMAPP => PPi + H+ + Geranyldiphosphate | cytosol | 2.5.1.1 | gvg:HMPREF0421_20604 | -
(2E,6E)-farnesyl diphosphate synthase | Geranyldiphosphate + Isopentenyldiphosphate => Farnesyldiphosphate + PPi + H+ | cytosol | 2.5.1.10 | gvg:HMPREF0421_20604 | -
Trans,Trans-Farnesyl-Diphosphate:Isopentenyl-Diphosphate Farnesyltranstransferase | Isopentenyldiphosphate + Farnesyldiphosphate => Geranylgeranyl diphosphate + PPi + H+ | cytosol | 2.5.1.29 | gvg:HMPREF0421_20604 | -
(E)-4-hydroxy-3-methylbut-2-en-1-yl diphosphate reductase | NADPH + H+ + 1-Hydroxy-2-methyl-2-butenyl 4-diphosphate => H2O + NADP + Isopentenyldiphosphate | cytosol | 1.17.1.2 | tfr:BR63_04245 | -
Di-Trans,Poly-Cis-Decaprenyl-Diphosphate:Isopentenyl-Diphosphate | 7 Isopentenyldiphosphate + trans,trans,cis-Geranylgeranyl diphosphate => Bactoprenyl diphosphate + 7 PPi + 7 H+ | cytosol | 2.5.1.31 | gvg:HMPREF0421_20508 | -
Atp:(R)-5-Diphosphomevalonate Carboxy-Lyase (Adding Atp; Isopentenyl-Diphosphate-Forming) | 5-diphosphomevalonate + ATP => Isopentenyldiphosphate + ADP + Phosphate + CO2 | cytosol | 4.1.1.33 | gvg:HMPREF0421_21152 | -
Hydroxymethylglutaryl-Coa Reductase | Mevalonic acid + 2 NAD + CoA <=> 2 NADH + 2 H+ + HMG-CoA | cytosol | 1.1.1.88 | gvg:HMPREF0421_21108 | -

Genes: gvg:HMPREF0421_20508, tfr:BR63_04245, gvg:HMPREF0421_21151, piv:NCTC13079_01562, gvg:HMPREF0421_20604, gvg:HMPREF0421_21152, gvg:HMPREF0421_21108

Subsystem: Terpenoid backbone biosynthesis